One subsystem of filtered-Reactions.tbl (DriesClose/Validation-PaRMMoSaHN), a genome-scale metabolic model of an organism or community that the file does not name: 3 reactions and 2 genes.

1. ATP:nicotinamide-nucleotide adenylyltransferase, EC 2.7.7.18
   ATP + Nicotinamide ribonucleotide ⇌ PPi + NAD  (cytosol)
   Genes: MAHDIM_06300

2. ATP:nicotinamide-nucleotide adenylyltransferase, EC 2.7.7.18
   ATP + Nicotinate ribonucleotide ⇌ PPi + Deamido-NAD  (cytosol)
   Genes: MAHDIM_06300

3. deamido-NAD+:ammonia ligase (AMP-forming), EC 6.3.1.5
   ATP + NH3 + Deamido-NAD → PPi + 2 H+ + NAD + AMP  (cytosol)
   Genes: MAHDIM_06320

Genes: MAHDIM_06300, MAHDIM_06320

Subsystem: NAD salvage pathway II (PNC IV cycle)